Cofactor and Prosthetic Group Biosynthesis in an organism or community that the file does not name
Subsystem of MegaModel for ASV00125;seqs=240088;samples=1074 from 3 members (ModelSEED/MicrobiomeNotebooks), a genome-scale metabolic model of an organism or community that the file does not name. It holds 55 reactions and 32 genes.
The model file names no subsystems; reactions are grouped by the subsystem or pathway that their identifiers have in BiGG, VMH, KEGG or MetaCyc, so a group may be only a fragment of its pathway.

1. acyl-carrier protein synthase, EC 2.7.8.7
   apoprotein + CoA -> adenosine 3,5-bismonophosphate(4-) + acyl carrier protein + H+  (cytosol)
   MetaNetX MNXR81542

2. adenosylcobyric acid synthase (glutamine-hydrolysing), EC 6.3.5.10
   Adenosyl cobyrinate diamide + 4 L-glutamine + 4 ATP + 4 H2O -> adenosyl-cobyric acid + 4 ADP + 4 L-glutamate + 4 H+ + 4 phosphate  (cytosol)
   Genes: ASJ35_RS05990
   MetaNetX MNXR81554

3. dihydrofolate synthase, EC 6.3.2.12
   Dihydropteroate + ATP + L-glutamate -> ADP + 7,8-Dihydrofolate + H+ + phosphate  (cytosol)
   Genes: ASJ35_RS12245 and ASJ35_RS12245
   MetaNetX MNXR32670

4. Dihydrofolate Reductase, EC 1.5.1.3
   7,8-Dihydrofolate + H+ + NADPH <-> 5,6,7,8-Tetrahydrofolate + NADP+  (cytosol)
   Genes: ASJ35_RS08345
   Rhea 15012; KEGG R00939; MetaNetX MNXR97401

5. O-Phospho-4-hydroxy-L-threonine:2-oxoglutarate aminotransferase, EC 2.6.1.52
   2-Oxo-3-hydroxy-4-phosphobutanoate + L-glutamate <-> O-Phospho-4-hydroxy-L-threonine + 2-Oxoglutarate  (cytosol)
   Genes: ASJ35_RS09095
   MetaNetX MNXR32039

6. 4-Hydroxy-L-threonine synthase, EC 4.2.3.1
   H2O + O-Phospho-4-hydroxy-L-threonine -> 4-Hydroxy-L-threonine + phosphate  (cytosol)
   Genes: TQ39_RS01680
   MetaNetX MNXR239

7. Glutamyl-tRNA synthetase, EC 6.1.1.17
   tRNA (Glu) + ATP + L-glutamate -> L-Glutamyl-tRNA(Glu) + AMP + Diphosphate  (cytosol)
   Genes: TQ39_RS12225
   MetaNetX MNXR48752

8. Biotin synthase, EC 2.8.1.6
   Dethiobiotin + Sulfur + S-Adenosyl-L-methionine -> L-methionine + Biotin + 5-Deoxyadenosine + H+  (cytosol)
   Genes: ASJ35_RS15560
   MetaNetX MNXR81823

9. 5-deoxyadenosine nuclosidase
   5-Deoxyadenosine + H2O -> 5-deoxyribose + Adenine  (cytosol)

10. Cobinamide adenyltransferase, EC 2.5.1.17
   Cobinamide + ATP + H+ <-> Adenosyl cobinamide + triphosphate(5-)  (cytosol)
   Genes: ASJ35_RS11545
   MetaNetX MNXR81868

11. Adenosyl cobinamide kinase, EC 2.7.1.156
   Adenosyl cobinamide + ATP -> Adenosyl cobinamide phosphate + ADP + H+  (cytosol)
   Genes: ASJ35_RS06020
   MetaNetX MNXR81559

12. Adenosyl cobinamide phosphate guanyltransferase, EC 2.7.1.156
   Adenosyl cobinamide phosphate + GTP + H+ -> Adenosine-GDP-cobinamide + Diphosphate  (cytosol)
   Genes: ASJ35_RS06020
   MetaNetX MNXR356

13. Adenosylcobalamin 5-phosphate synthase, EC 3.1.3.73
   N1-(alpha-D-ribosyl)-5,6-dimethylbenzimidazole + Adenosine-GDP-cobinamide -> Adenosylcobalamin + GMP + H+  (cytosol)
   Genes: ASJ35_RS06015
   MetaNetX MNXR81563

14. precorrin-2 C20-methyltransferase, EC 2.1.1.130
   cobalt-precorrin 2 + S-Adenosyl-L-methionine -> cobalt-precorrin 3 + S-Adenosyl-L-homocysteine + H+  (cytosol)
   Genes: ASJ35_RS19405
   MetaNetX MNXR82029

15. precorrin-3B C17-methyltransferase, EC 2.1.1.131
   S-Adenosyl-L-methionine + cobalt-precorrin 3 -> cobalt-precorrin 4 + S-Adenosyl-L-homocysteine  (cytosol)
   Genes: ASJ35_RS06045
   MetaNetX MNXR68567

16. Coproporphyrinogen Oxidase (O2 Required), EC 1.3.3.3
   Coproporphyrinogen III + 2 H+ + O2 -> Protoporphyrinogen IX + 2 CO2 + 2 H2O  (cytosol)
   Genes: ASJ35_RS11540
   Rhea 18260; KEGG R03220; MetaNetX MNXR96880

17. Oxygen Independent coproporphyrinogen-III oxidase, EC 1.3.99.22
   2 S-Adenosyl-L-methionine + Coproporphyrinogen III -> 2 CO2 + 2 5-Deoxyadenosine + 2 L-methionine + Protoporphyrinogen IX  (cytosol)
   MetaNetX MNXR1273

18. 1,4-dihydroxy-2-naphthoate octaprenyltransferase, EC 2.5.1.74
   1,4-Dihydroxy-2-naphthoate + all-trans-Octaprenyl diphosphate + H+ -> 2-Demethylmenaquinol 8 + CO2 + Diphosphate  (cytosol)
   MetaNetX MNXR55224

19. S-adenosylmethione:2-demthylmenaquinole methyltransferase (menaquinone 8), EC 2.1.1.163
   2-Demethylmenaquinol 8 + S-Adenosyl-L-methionine -> Menaquinol 8 + S-Adenosyl-L-homocysteine + H+  (cytosol)
   MetaNetX MNXR710

20. Dephospho Coenzyme A Kinase, EC 2.7.1.24
   Dephospho-CoA + ATP -> ADP + CoA + H+  (cytosol)
   Genes: ASJ35_RS15225
   Rhea 18248; KEGG R00130; MetaNetX MNXR97762

21. 1-deoxy-D-xylulose 5-phosphate synthase, EC 4.1.3.37
   Glyceraldehyde 3-phosphate + H+ + Pyruvate -> CO2 + 1-deoxy-D-xylulose 5-phosphate  (cytosol)
   Genes: ASJ35_RS00385
   MetaNetX MNXR55306

22. thiazole phosphate synthesis
   ATP + L-cysteine + 1-deoxy-D-xylulose 5-phosphate + L-tyrosine -> 4-Methyl-5-(2-phosphoethyl)-thiazole + 4-Hydroxy-benzyl alcohol + L-alanine + AMP + CO2 + H2O + H+ + Diphosphate  (cytosol)
   Genes: (ASJ35_RS03890 or ASJ35_RS10185) and unknown genes
   MetaNetX MNXR69971

23. Erythrose 4-phosphate dehydrogenase, EC 1.2.1.72
   D-Erythrose 4-phosphate + H2O + NAD+ <-> 4-Phospho-D-erythronate + 2 H+ + NADH  (cytosol)
   Genes: ASJ35_RS04060
   MetaNetX MNXR1822

24. GTP diphosphokinase, EC 2.7.6.5
   ATP + GTP -> Guanosine 3-diphosphate 5-triphosphate + AMP + H+  (cytosol)
   Genes: ASJ35_RS07270
   MetaNetX MNXR69192

25. Hydroxybenzoate octaprenyltransferase, EC 2.5.1.39
   4-hydroxybenzoate + all-trans-Octaprenyl diphosphate -> 3-Octaprenyl-4-hydroxybenzoate + Diphosphate  (cytosol)
   MetaNetX MNXR55621

26. Octaprenyl-hydroxybenzoate decarboxylase, EC 4.1.1.-
   3-Octaprenyl-4-hydroxybenzoate + H+ -> 2-Octaprenylphenol + CO2  (cytosol)
   MetaNetX MNXR3978

27. 2-Octaprenylphenol hydroxylase (anaerobic)
   2-Octaprenylphenol + 2 ATP + 3 H2O + NAD+ -> 2-Octaprenyl-6-hydroxyphenol + 2 ADP + 3 H+ + NADH + 2 phosphate  (cytosol)
   MetaNetX MNXR3981

28. 2-octaprenyl-6-hydroxyphenol methylase, EC 2.1.1.222, 2.1.1.64
   2-Octaprenyl-6-hydroxyphenol + S-Adenosyl-L-methionine -> 2-Octaprenyl-6-methoxyphenol + S-Adenosyl-L-homocysteine + H+  (cytosol)
   MetaNetX MNXR3953

29. 2-octaprenyl-6-methoxyphenol hydroxylase (anaerobic), EC 1.14.13.-
   2-Octaprenyl-6-methoxyphenol + 2 ATP + 3 H2O + NAD+ -> 2-Octaprenyl-6-methoxy-1,4-benzoquinol + 2 ADP + 3 H+ + NADH + 2 phosphate  (cytosol)

30. 2-Octaprenyl-6-methoxy-benzoquinol methylase, EC 2.1.1.201
   2-Octaprenyl-6-methoxy-1,4-benzoquinol + S-Adenosyl-L-methionine -> 2-Octaprenyl-3-methyl-6-methoxy- 1,4-benzoquinol + S-Adenosyl-L-homocysteine + H+  (cytosol)
   MetaNetX MNXR69584

31. 2-Octaprenyl-3-methyl-6-methoxy-1,4-benzoquinol hydroxylase (anaerobic), EC 1.14.13.-
   2-Octaprenyl-3-methyl-6-methoxy- 1,4-benzoquinol + 2 ATP + 3 H2O + NAD+ -> 2-Octaprenyl-3-methyl-5-hydroxy-6-methoxy-1,4-benzoquinol + 2 ADP + 3 H+ + NADH + 2 phosphate  (cytosol)
   MetaNetX MNXR69587

32. 3-Dimethylubiquinonol 3-methyltransferase, EC 2.1.1.64
   2-Octaprenyl-3-methyl-5-hydroxy-6-methoxy-1,4-benzoquinol + S-Adenosyl-L-methionine -> S-Adenosyl-L-homocysteine + H+ + Ubiquinol-8  (cytosol)
   MetaNetX MNXR1632

33. Isopentenyl-Diphosphate D-Isomerase, EC 5.3.3.2
   Isopentenyl diphosphate <-> Dimethylallyl diphosphate  (cytosol)
   Rhea 23287; KEGG R01123; MetaNetX MNXR100796

34. Dimethylallyltranstransferase, EC 2.5.1.1
   Dimethylallyl diphosphate + Isopentenyl diphosphate -> Geranyl diphosphate + Diphosphate  (cytosol)
   Genes: unknown gene and ASJ35_RS00375 and unknown genes
   Rhea 22411; KEGG R01658; MetaNetX MNXR97512

35. Geranyltranstransferase, EC 2.5.1.10
   Geranyl diphosphate + Isopentenyl diphosphate -> Farnesyl diphosphate + Diphosphate  (cytosol)
   Genes: ASJ35_RS00375 and unknown genes
   Rhea 19364; KEGG R02003; MetaNetX MNXR99634

36. Undecaprenyl diphosphate synthase, EC 2.5.1.31
   Farnesyl diphosphate + 8 Isopentenyl diphosphate -> 8 Diphosphate + Undecaprenyl diphosphate  (cytosol)
   Genes: ASJ35_RS01750
   MetaNetX MNXR55990

37. 2-C-methyl-D-erythritol 4-phosphate cytidylyltransferase, EC 2.7.7.60
   2-C-methyl-D-erythritol 4-phosphate + CTP + H+ -> 4-(cytidine 5-diphospho)-2-C-methyl-D-erythritol + Diphosphate  (cytosol)
   MetaNetX MNXR69431

38. 4-(cytidine 5-diphospho)-2-C-methyl-D-erythritol kinase, EC 2.7.1.148
   4-(cytidine 5-diphospho)-2-C-methyl-D-erythritol + ATP -> 2-phospho-4-(cytidine 5-diphospho)-2-C-methyl-D-erythritol + ADP + H+  (cytosol)
   Genes: ASJ35_RS04085
   MetaNetX MNXR1102

39. 2-C-methyl-D-erythritol 2,4-cyclodiphosphate synthase, EC 4.6.1.12
   2-phospho-4-(cytidine 5-diphospho)-2-C-methyl-D-erythritol -> 2-C-methyl-D-erythritol 2,4-cyclodiphosphate + CMP  (cytosol)
   Genes: ASJ35_RS03000
   MetaNetX MNXR3474

40. 2C-methyl-D-erythritol 2,4 cyclodiphosphate dehydratase, EC 1.17.7.1
   2-C-methyl-D-erythritol 2,4-cyclodiphosphate + NADH -> 1-hydroxy-2-methyl-2-(E)-butenyl 4-diphosphate + H2O + NAD+  (cytosol)
   Genes: ASJ35_RS01730
   MetaNetX MNXR55700

41. 1-hydroxy-2-methyl-2-(E)-butenyl 4-diphosphate reductase (dmpp), EC 1.17.1.2
   1-hydroxy-2-methyl-2-(E)-butenyl 4-diphosphate + H+ + NADH -> Dimethylallyl diphosphate + H2O + NAD+  (cytosol)
   MetaNetX MNXR68731

42. NAD Kinase, EC 2.7.1.23
   ATP + NAD+ -> ADP + H+ + NADP+  (cytosol)
   Rhea 18632; KEGG R00104; MetaNetX MNXR101882

43. NAD synthase (nh3), EC 6.3.1.5, 6.3.5.1
   Deamino-NAD+ + ATP + Ammonium -> AMP + H+ + NAD+ + Diphosphate  (cytosol)
   Genes: ASJ35_RS01100
   Rhea 21191; KEGG R00189; MetaNetX MNXR101897

44. nicotinamide-nucleotide adenylyltransferase, EC 2.7.7.1, 2.7.7.18
   NMN + ATP + H+ -> NAD+ + Diphosphate  (cytosol)
   Rhea 21363; KEGG R00137; MetaNetX MNXR95841

45. nicotinamidase, EC 3.5.1.19
   Nicotinamide + H2O -> Nicotinate + Ammonium  (cytosol)
   Genes: ASJ35_RS11710
   MetaNetX MNXR83458

46. Nicotinate-nucleotide dimethylbenzimidazole phosphoribosyltransferase, EC 2.4.2.21
   5,6-Dimethylbenzimidazole + Nicotinate D-ribonucleotide -> N1-(5-Phospho-alpha-D-ribosyl)-5,6-dimethylbenzimidazole + H+ + Nicotinate  (cytosol)
   Genes: ASJ35_RS06025
   MetaNetX MNXR3837

47. alpha-ribazole 5-phosphate phosphatase, EC 3.1.3.-
   N1-(5-Phospho-alpha-D-ribosyl)-5,6-dimethylbenzimidazole + H2O -> phosphate + N1-(alpha-D-ribosyl)-5,6-dimethylbenzimidazole  (cytosol)
   MetaNetX MNXR4671

48. Pantothenate Kinase, EC 2.7.1.33
   (R)-Pantothenate + ATP -> D-4-Phosphopantothenate + ADP + H+  (cytosol)
   Genes: ASJ35_RS18945 or ASJ35_RS06180
   Rhea 16376; KEGG R03018; MetaNetX MNXR103050

49. Phosphopantothenoylcysteine Decarboxylase, EC 4.1.1.36
   N-((R)-4-Phosphopantothenoyl)-L-cysteine + H+ -> Pantetheine 4-phosphate + CO2  (cytosol)
   Rhea 16796; KEGG R03269; MetaNetX MNXR103098

50. Pyridoxamine Kinase, EC 2.7.1.35
   Pyridoxamine + ATP -> Pyridoxamine 5-phosphate + ADP + H+  (cytosol)
   Genes: ASJ35_RS09115
   Rhea 25107; KEGG R02493; MetaNetX MNXR103357

51. Pyridoxal Kinase, EC 2.7.1.35
   Pyridoxal + ATP -> ADP + H+ + Pyridoxal 5-phosphate  (cytosol)
   Genes: ASJ35_RS09115
   Rhea 10227; KEGG R00174; MetaNetX MNXR103361

52. Pyridoxine Kinase, EC 2.7.1.35
   Pyridoxine + ATP -> Pyridoxine 5-phosphate + ADP + H+  (cytosol)
   Genes: ASJ35_RS09115
   Rhea 25111; KEGG R01909; MetaNetX MNXR103362

53. Riboflavin Kinase, EC 2.7.1.26
   Riboflavin + ATP -> ADP + FMN + H+  (cytosol)
   Genes: ASJ35_RS09775 and ASJ35_RS09775
   KEGG R00549; MetaNetX MNXR103429

54. FMN Adenylyltransferase, EC 2.7.7.2
   FMN + ATP + H+ -> FAD + Diphosphate  (cytosol)
   Genes: ASJ35_RS09775 and ASJ35_RS09775
   Rhea 17240; KEGG R00161; MetaNetX MNXR95501

55. sirohydrochlorin ferrochelatase, EC 2.1.1.107, 1.3.1.76, 4.99.1.4
   Fe2+ + sirohydrochlorin -> 3 H+ + Siroheme  (cytosol)
   Genes: HMPREF1032_RS04135
   MetaNetX MNXR69900

Genes: ASJ35_RS06020, ASJ35_RS05990, ASJ35_RS06015, ASJ35_RS15560, ASJ35_RS11545, ASJ35_RS04085, ASJ35_RS19405, ASJ35_RS06045, ASJ35_RS11540, ASJ35_RS08345, ASJ35_RS12245, ASJ35_RS00375, ASJ35_RS15225, ASJ35_RS00385, ASJ35_RS04060, ASJ35_RS09775, ASJ35_RS07270, ASJ35_RS01730, ASJ35_RS03000, ASJ35_RS01100, ASJ35_RS11710, ASJ35_RS06025, ASJ35_RS09095, ASJ35_RS18945, ASJ35_RS06180, ASJ35_RS09115, ASJ35_RS03890, ASJ35_RS10185, ASJ35_RS01750, TQ39_RS01680, TQ39_RS12225, HMPREF1032_RS04135